One subsystem of blankName (bioengtaltech/eciYali5-GEM), a genome-scale metabolic model of Yarrowia lipolytica CLIB122: 80 reactions.

1. ceramide-2' (sphinganine:n-C24:0OH) transport
   ceramide-2'-(C24) [endoplasmic reticulum] => ceramide-2'-(C24) [Golgi]

2. ceramide-2' (sphinganine:n-C24:0OH) transport (reversible)
   ceramide-2'-(C24) [Golgi] => ceramide-2'-(C24) [endoplasmic reticulum]

3. ceramide-2' (sphinganine:n-C26:0OH) transport
   ceramide-2'-(C26) [endoplasmic reticulum] => ceramide-2'-(C26) [Golgi]

4. ceramide-2' (sphinganine:n-C26:0OH) transport (reversible)
   ceramide-2'-(C26) [Golgi] => ceramide-2'-(C26) [endoplasmic reticulum]

5. ceramide-3 (Phytosphingosine:n-C24:0OH) transport
   ceramide-3-(C24) [endoplasmic reticulum] => ceramide-3-(C24) [Golgi]

6. ceramide-3 (Phytosphingosine:n-C24:0OH) transport (reversible)
   ceramide-3-(C24) [Golgi] => ceramide-3-(C24) [endoplasmic reticulum]

7. ceramide-3 (Phytosphingosine:n-C26:0OH) transport
   ceramide-3-(C26) [endoplasmic reticulum] => ceramide-3-(C26) [Golgi]

8. ceramide-3 (Phytosphingosine:n-C26:0OH) transport (reversible)
   ceramide-3-(C26) [Golgi] => ceramide-3-(C26) [endoplasmic reticulum]

9. ceramide transport
   ceramide-1-(C24) [Golgi] => ceramide-1-(C24) [endoplasmic reticulum]

10. ceramide transport (reversible)
   ceramide-1-(C24) [endoplasmic reticulum] => ceramide-1-(C24) [Golgi]

11. ceramide transport
   ceramide-2-(C24) [Golgi] => ceramide-2-(C24) [endoplasmic reticulum]

12. ceramide transport (reversible)
   ceramide-2-(C24) [endoplasmic reticulum] => ceramide-2-(C24) [Golgi]

13. ceramide transport
   ceramide-4-(C24) [Golgi] => ceramide-4-(C24) [endoplasmic reticulum]

14. ceramide transport (reversible)
   ceramide-4-(C24) [endoplasmic reticulum] => ceramide-4-(C24) [Golgi]

15. ceramide transport
   ceramide-1-(C26) [Golgi] => ceramide-1-(C26) [endoplasmic reticulum]

16. ceramide transport (reversible)
   ceramide-1-(C26) [endoplasmic reticulum] => ceramide-1-(C26) [Golgi]

17. ceramide transport
   ceramide-2-(C26) [Golgi] => ceramide-2-(C26) [endoplasmic reticulum]

18. ceramide transport (reversible)
   ceramide-2-(C26) [endoplasmic reticulum] => ceramide-2-(C26) [Golgi]

19. ceramide transport
   ceramide-4-(C26) [Golgi] => ceramide-4-(C26) [endoplasmic reticulum]

20. ceramide transport (reversible)
   ceramide-4-(C26) [endoplasmic reticulum] => ceramide-4-(C26) [Golgi]

21. IPC transport
   inositol-P-ceramide A (C24) [Golgi] => inositol-P-ceramide A (C24) [endoplasmic reticulum]

22. IPC transport (reversible)
   inositol-P-ceramide A (C24) [endoplasmic reticulum] => inositol-P-ceramide A (C24) [Golgi]

23. IPC transport
   inositol-P-ceramide B (C24) [Golgi] => inositol-P-ceramide B (C24) [endoplasmic reticulum]

24. IPC transport (reversible)
   inositol-P-ceramide B (C24) [endoplasmic reticulum] => inositol-P-ceramide B (C24) [Golgi]

25. IPC transport
   inositol-P-ceramide B' (C24) [Golgi] => inositol-P-ceramide B' (C24) [endoplasmic reticulum]

26. IPC transport (reversible)
   inositol-P-ceramide B' (C24) [endoplasmic reticulum] => inositol-P-ceramide B' (C24) [Golgi]

27. IPC transport
   inositol-P-ceramide C (C24) [Golgi] => inositol-P-ceramide C (C24) [endoplasmic reticulum]

28. IPC transport (reversible)
   inositol-P-ceramide C (C24) [endoplasmic reticulum] => inositol-P-ceramide C (C24) [Golgi]

29. IPC transport
   inositol-P-ceramide D (C24) [Golgi] => inositol-P-ceramide D (C24) [endoplasmic reticulum]

30. IPC transport (reversible)
   inositol-P-ceramide D (C24) [endoplasmic reticulum] => inositol-P-ceramide D (C24) [Golgi]

31. IPC transport
   inositol-P-ceramide A (C26) [Golgi] => inositol-P-ceramide A (C26) [endoplasmic reticulum]

32. IPC transport (reversible)
   inositol-P-ceramide A (C26) [endoplasmic reticulum] => inositol-P-ceramide A (C26) [Golgi]

33. IPC transport
   inositol-P-ceramide B (C26) [Golgi] => inositol-P-ceramide B (C26) [endoplasmic reticulum]

34. IPC transport (reversible)
   inositol-P-ceramide B (C26) [endoplasmic reticulum] => inositol-P-ceramide B (C26) [Golgi]

35. IPC transport
   inositol-P-ceramide B' (C26) [Golgi] => inositol-P-ceramide B' (C26) [endoplasmic reticulum]

36. IPC transport (reversible)
   inositol-P-ceramide B' (C26) [endoplasmic reticulum] => inositol-P-ceramide B' (C26) [Golgi]

37. IPC transport
   inositol-P-ceramide C (C26) [Golgi] => inositol-P-ceramide C (C26) [endoplasmic reticulum]

38. IPC transport (reversible)
   inositol-P-ceramide C (C26) [endoplasmic reticulum] => inositol-P-ceramide C (C26) [Golgi]

39. IPC transport
   inositol-P-ceramide D (C26) [Golgi] => inositol-P-ceramide D (C26) [endoplasmic reticulum]

40. IPC transport (reversible)
   inositol-P-ceramide D (C26) [endoplasmic reticulum] => inositol-P-ceramide D (C26) [Golgi]

41. M(IP)2C transport
   inositol phosphomannosylinositol phosphoceramide A (C24) [Golgi] => inositol phosphomannosylinositol phosphoceramide A (C24) [endoplasmic reticulum]

42. M(IP)2C transport (reversible)
   inositol phosphomannosylinositol phosphoceramide A (C24) [endoplasmic reticulum] => inositol phosphomannosylinositol phosphoceramide A (C24) [Golgi]

43. M(IP)2C transport
   inositol phosphomannosylinositol phosphoceramide B (C24) [Golgi] => inositol phosphomannosylinositol phosphoceramide B (C24) [endoplasmic reticulum]

44. M(IP)2C transport (reversible)
   inositol phosphomannosylinositol phosphoceramide B (C24) [endoplasmic reticulum] => inositol phosphomannosylinositol phosphoceramide B (C24) [Golgi]

45. M(IP)2C transport
   inositol phosphomannosylinositol phosphoceramide B' (C24) [Golgi] => inositol phosphomannosylinositol phosphoceramide B' (C24) [endoplasmic reticulum]

46. M(IP)2C transport (reversible)
   inositol phosphomannosylinositol phosphoceramide B' (C24) [endoplasmic reticulum] => inositol phosphomannosylinositol phosphoceramide B' (C24) [Golgi]

47. M(IP)2C transport
   inositol phosphomannosylinositol phosphoceramide C (C24) [Golgi] => inositol phosphomannosylinositol phosphoceramide C (C24) [endoplasmic reticulum]

48. M(IP)2C transport (reversible)
   inositol phosphomannosylinositol phosphoceramide C (C24) [endoplasmic reticulum] => inositol phosphomannosylinositol phosphoceramide C (C24) [Golgi]

49. M(IP)2C transport
   inositol phosphomannosylinositol phosphoceramide D (C24) [Golgi] => inositol phosphomannosylinositol phosphoceramide D (C24) [endoplasmic reticulum]

50. M(IP)2C transport (reversible)
   inositol phosphomannosylinositol phosphoceramide D (C24) [endoplasmic reticulum] => inositol phosphomannosylinositol phosphoceramide D (C24) [Golgi]

51. M(IP)2C transport
   inositol phosphomannosylinositol phosphoceramide A (C26) [Golgi] => inositol phosphomannosylinositol phosphoceramide A (C26) [endoplasmic reticulum]

52. M(IP)2C transport (reversible)
   inositol phosphomannosylinositol phosphoceramide A (C26) [endoplasmic reticulum] => inositol phosphomannosylinositol phosphoceramide A (C26) [Golgi]

53. M(IP)2C transport
   inositol phosphomannosylinositol phosphoceramide B (C26) [Golgi] => inositol phosphomannosylinositol phosphoceramide B (C26) [endoplasmic reticulum]

54. M(IP)2C transport (reversible)
   inositol phosphomannosylinositol phosphoceramide B (C26) [endoplasmic reticulum] => inositol phosphomannosylinositol phosphoceramide B (C26) [Golgi]

55. M(IP)2C transport
   inositol phosphomannosylinositol phosphoceramide B' (C26) [Golgi] => inositol phosphomannosylinositol phosphoceramide B' (C26) [endoplasmic reticulum]

56. M(IP)2C transport (reversible)
   inositol phosphomannosylinositol phosphoceramide B' (C26) [endoplasmic reticulum] => inositol phosphomannosylinositol phosphoceramide B' (C26) [Golgi]

57. M(IP)2C transport
   inositol phosphomannosylinositol phosphoceramide C (C26) [Golgi] => inositol phosphomannosylinositol phosphoceramide C (C26) [endoplasmic reticulum]

58. M(IP)2C transport (reversible)
   inositol phosphomannosylinositol phosphoceramide C (C26) [endoplasmic reticulum] => inositol phosphomannosylinositol phosphoceramide C (C26) [Golgi]

59. M(IP)2C transport
   inositol phosphomannosylinositol phosphoceramide D (C26) [Golgi] => inositol phosphomannosylinositol phosphoceramide D (C26) [endoplasmic reticulum]

60. M(IP)2C transport (reversible)
   inositol phosphomannosylinositol phosphoceramide D (C26) [endoplasmic reticulum] => inositol phosphomannosylinositol phosphoceramide D (C26) [Golgi]

61. MIPC transport
   mannosylinositol phosphorylceramide A (C24) [Golgi] => mannosylinositol phosphorylceramide A (C24) [endoplasmic reticulum]

62. MIPC transport (reversible)
   mannosylinositol phosphorylceramide A (C24) [endoplasmic reticulum] => mannosylinositol phosphorylceramide A (C24) [Golgi]

63. MIPC transport
   mannosylinositol phosphorylceramide B (C24) [Golgi] => mannosylinositol phosphorylceramide B (C24) [endoplasmic reticulum]

64. MIPC transport (reversible)
   mannosylinositol phosphorylceramide B (C24) [endoplasmic reticulum] => mannosylinositol phosphorylceramide B (C24) [Golgi]

65. MIPC transport
   mannosylinositol phosphorylceramide B' (C24) [Golgi] => mannosylinositol phosphorylceramide B' (C24) [endoplasmic reticulum]

66. MIPC transport (reversible)
   mannosylinositol phosphorylceramide B' (C24) [endoplasmic reticulum] => mannosylinositol phosphorylceramide B' (C24) [Golgi]

67. MIPC transport
   mannosylinositol phosphorylceramide C (C24) [Golgi] => mannosylinositol phosphorylceramide C (C24) [endoplasmic reticulum]

68. MIPC transport (reversible)
   mannosylinositol phosphorylceramide C (C24) [endoplasmic reticulum] => mannosylinositol phosphorylceramide C (C24) [Golgi]

69. MIPC transport
   mannosylinositol phosphorylceramide D (C24) [Golgi] => mannosylinositol phosphorylceramide D (C24) [endoplasmic reticulum]

70. MIPC transport (reversible)
   mannosylinositol phosphorylceramide D (C24) [endoplasmic reticulum] => mannosylinositol phosphorylceramide D (C24) [Golgi]

71. MIPC transport
   mannosylinositol phosphorylceramide A (C26) [Golgi] => mannosylinositol phosphorylceramide A (C26) [endoplasmic reticulum]

72. MIPC transport (reversible)
   mannosylinositol phosphorylceramide A (C26) [endoplasmic reticulum] => mannosylinositol phosphorylceramide A (C26) [Golgi]

73. MIPC transport
   mannosylinositol phosphorylceramide B (C26) [Golgi] => mannosylinositol phosphorylceramide B (C26) [endoplasmic reticulum]

74. MIPC transport (reversible)
   mannosylinositol phosphorylceramide B (C26) [endoplasmic reticulum] => mannosylinositol phosphorylceramide B (C26) [Golgi]

75. MIPC transport
   mannosylinositol phosphorylceramide B' (C26) [Golgi] => mannosylinositol phosphorylceramide B' (C26) [endoplasmic reticulum]

76. MIPC transport (reversible)
   mannosylinositol phosphorylceramide B' (C26) [endoplasmic reticulum] => mannosylinositol phosphorylceramide B' (C26) [Golgi]

77. MIPC transport
   mannosylinositol phosphorylceramide C (C26) [Golgi] => mannosylinositol phosphorylceramide C (C26) [endoplasmic reticulum]

78. MIPC transport (reversible)
   mannosylinositol phosphorylceramide C (C26) [endoplasmic reticulum] => mannosylinositol phosphorylceramide C (C26) [Golgi]

79. MIPC transport
   mannosylinositol phosphorylceramide D (C26) [Golgi] => mannosylinositol phosphorylceramide D (C26) [endoplasmic reticulum]

80. MIPC transport (reversible)
   mannosylinositol phosphorylceramide D (C26) [endoplasmic reticulum] => mannosylinositol phosphorylceramide D (C26) [Golgi]

Subsystem: Transport, ER to Golgi